Cardiolipin Biosynthesis CL(22:5(4Z,7Z,10Z,13Z,16Z)/18:1(9Z)/16:0/20:5(5Z,8Z,11Z,14Z,17Z)) (SMP0321648)

Organism: Mus musculus
Category: Metabolite Pathway / Metabolic

Summary
Cardiolipin (CL) is an important component of the inner mitochondrial membrane where it constitutes about 20% of the total lipid composition. It is essential for the optimal function of numerous enzymes that are involved in mitochondrial energy metabolism (Wikipedia). Cardiolipin biosynthesis occurs mainly in the mitochondria, but there also exists an alternative synthesis route for CDP-diacylglycerol that takes place in the endoplasmic reticulum. This second route may supplement this pathway. All membrane-localized enzymes are coloured dark green in the image. First, dihydroxyacetone phosphate (or glycerone phosphate) from glycolysis is used by the cytosolic enzyme glycerol-3-phosphate dehydrogenase [NAD(+)] to synthesize sn-glycerol 3-phosphate. Second, the mitochondrial outer membrane enzyme glycerol-3-phosphate acyltransferase esterifies an acyl-group to the sn-1 position of sn-glycerol 3-phosphate to form 1-acyl-sn-glycerol 3-phosphate (lysophosphatidic acid or LPA). Third, the enzyme 1-acyl-sn-glycerol-3-phosphate acyltransferase converts LPA into phosphatidic acid (PA or 1,2-diacyl-sn-glycerol 3-phosphate) by esterifying an acyl-group to the sn-2 position of the glycerol backbone. PA is then transferred to the inner mitochondrial membrane to continue cardiolipin synthesis. Fourth, magnesium-dependent phosphatidate cytidylyltransferase catalyzes the conversion of PA into CDP-diacylglycerol. Fifth, CDP-diacylglycerol--glycerol-3-phosphate 3-phosphatidyltransferase synthesizes phosphatidylglycerophosphate (PGP). Sixth, phosphatidylglycerophosphatase and protein-tyrosine phosphatase dephosphorylates PGP to form phosphatidylglycerol (PG). Last, cardiolipin synthase catalyzes the synthesis of cardiolipin by transferring a phosphatidyl group from a second CDP-diacylglycerol to PG. It requires a divalent metal cation cofactor.

Reactions among these elements
1. Dihydroxyacetone phosphate + NADH => Glycerol 3-phosphate + NAD; catalysed by Glycerol-3-phosphate dehydrogenase [NAD(+)], cytoplasmic (Gpd1)
2. Osbondoyl-CoA + Glycerol 3-phosphate => Coenzyme A + LysoPA(22:5(4Z,7Z,10Z,13Z,16Z)/0:0); catalysed by Glycerol-3-phosphate acyltransferase (Gpam)
3. LysoPA(22:5(4Z,7Z,10Z,13Z,16Z)/0:0) + Oleoyl-CoA => PA(22:5(4Z,7Z,10Z,13Z,16Z)/18:1(9Z)) + Coenzyme A; catalysed by 1-Acyl-sn-glycerol-3-phosphate acyltransferase epsilon (Agpat5)
4. Cytidine triphosphate + PA(22:5(4Z,7Z,10Z,13Z,16Z)/18:1(9Z)) => Pyrophosphate + CDP-DG(22:5(4Z,7Z,10Z,13Z,16Z)/18:1(9Z)); catalysed by Phosphatidate cytidylyltransferase 2 (Cds2)
5. CDP-DG(22:5(4Z,7Z,10Z,13Z,16Z)/18:1(9Z)) + Glycerol 3-phosphate => PGP(22:5(4Z,7Z,10Z,13Z,16Z)/18:1(9Z)) + Cytidine monophosphate; catalysed by CDP-diacylglycerol--glycerol-3-phosphate 3-phosphatidyltransferase, mitochondrial (Pgs1)

Proteins
Glycerol-3-phosphate dehydrogenase [NAD(+)], cytoplasmic (Gpd1, P13707); Glycerol-3-phosphate dehydrogenase [NAD(+)], cytoplasmic (Gpd1, Q5DTS5); 1-Acyl-sn-glycerol-3-phosphate acyltransferase epsilon (Agpat5, Q9D1E8); 1-acyl-sn-glycerol-3-phosphate acyltransferase epsilon (Agpat5, Q8CGN6); Phosphatidate cytidylyltransferase 2 (Cds2, Q99L43); Phosphatidate cytidylyltransferase 2 (Cds2, Q6NSU1); CDP-diacylglycerol--glycerol-3-phosphate 3-phosphatidyltransferase, mitochondrial (Pgs1, Q8BHF7); CDP-diacylglycerol--glycerol-3-phosphate 3-phosphatidyltransferase, mitochondrial (Pgs1, Q8R4R7); Phosphatidylglycerophosphatase and protein-tyrosine phosphatase 1 (Ptpmt1, Q66GT5); Phosphatidylglycerophosphatase and protein-tyrosine phosphatase 1 (Ptpmt1, Q9D622); Glycerol-3-phosphate acyltransferase; Cardiolipin synthase

Genes in the diagram
Gpam, Crls1

Metabolites
CDP-DG(16:0/20:5(5Z,8Z,11Z,14Z,17Z)); CDP-DG(22:5(4Z,7Z,10Z,13Z,16Z)/18:1(9Z)); Coenzyme A; Cytidine monophosphate; Cytidine triphosphate; Dihydroxyacetone phosphate; Glycerol 3-phosphate; Hydrogen Ion; LysoPA(22:5(4Z,7Z,10Z,13Z,16Z)/0:0); NAD; NADH; Oleoyl-CoA; Osbondoyl-CoA; PA(22:5(4Z,7Z,10Z,13Z,16Z)/18:1(9Z)); PG(16:0/16:0); PGP(22:5(4Z,7Z,10Z,13Z,16Z)/18:1(9Z)); Phosphate; Pyrophosphate; Water

References
PMID 3027100, PMID 3755721, PMID 3015943, PMID 1721057, PMID 16682971, PMID 16141072